minNW_allOutput (diCenzo-GC/Tn-Core): Pyrimidine metabolism
Organism: an organism or community that the file does not name
17 reactions and 15 genes.
The model file names no subsystems; reactions are grouped by the subsystem or pathway that their identifiers have in BiGG, VMH, KEGG or MetaCyc, so a group may be only a fragment of its pathway.

1. Carbamoyl-phosphate:L-aspartate carbamoyltransferase, EC 2.1.3.2
   L-Aspartate + Carbamoylphosphate => 2 H+ + Phosphate + N-Carbamoyl-L-aspartate  (cytosol)
   Genes: smc01360
   Note: PROTEIN_ASSOCIATION:pyrB;KEGG_RID:R01397;PROTEIN_CLASS:2.1.3.2

2. (S)-Dihydroorotate amidohydrolase, EC 3.5.2.3
   H2O + S-Dihydroorotate <=> H+ + N-Carbamoyl-L-aspartate  (cytosol)
   Genes: smc01361 or smc02166
   Note: PROTEIN_ASSOCIATION:(smc01361 or pyrC);KEGG_RID:R01993;PROTEIN_CLASS:3.5.2.3

3. ATP:nucleoside-diphosphate phosphatransferase, EC 2.7.4.6
   ATP + UDP <=> ADP + UTP  (cytosol)
   Genes: smc00595
   Note: PROTEIN_ASSOCIATION:ndk;KEGG_RID:R00156;PROTEIN_CLASS:2.7.4.6

4. UTP:ammonia ligase(ADP-forming), EC 6.3.4.2
   ATP + H2O + L-Glutamine + UTP => 2 H+ + ADP + Phosphate + L-Glutamate + CTP  (cytosol)
   Genes: smc01025
   Note: PROTEIN_ASSOCIATION:pyrG;KEGG_RID:R00573;PROTEIN_CLASS:6.3.4.2

5. ATP:nucleoside-diphosphate phosphatransferase, EC 2.7.4.6
   ATP + CDP <=> ADP + CTP  (cytosol)
   Genes: smc00595
   Note: PROTEIN_ASSOCIATION:ndk;KEGG_RID:R00570;PROTEIN_CLASS:2.7.4.6

6. ATP:CMP phosphotransferase, EC 2.7.4.14, 2.7.4.25
   ATP + CMP <=> ADP + CDP  (cytosol)
   Genes: smc00334
   Note: PROTEIN_ASSOCIATION:cmk;KEGG_RID:R00512;PROTEIN_CLASS:2.7.4.14

7. Ribonucleotide reductase: CDP, EC 1.17.4.1
   trdrd + CDP => H2O + trdox + dCDP  (cytosol)
   Genes: smc01237
   Note: PROTEIN_ASSOCIATION:nrdJ;PROTEIN_CLASS:1.17.4.1

8. ATP:nucleoside-diphosphate phosphatransferase, EC 2.7.4.6
   ATP + dCDP <=> ADP + dCTP  (cytosol)
   Genes: smc00595
   Note: PROTEIN_ASSOCIATION:ndk;KEGG_RID:R02326;PROTEIN_CLASS:2.7.4.6

9. TRDR, EC 1.6.4.5, 1.8.1.9
   H+ + trdox + NADPH <=> trdrd + NADP  (cytosol)
   Genes: smc01224 or sma1890 or smc01159
   Note: PROTEIN_ASSOCIATION:(trxB or sma1890 or smc01159);KEGG_RID:R02016;PROTEIN_CLASS:1.8.1.9

10. Ribonucleotide reductase: UDP, EC 1.17.4.1
   trdrd + UDP => H2O + trdox + dUDP  (cytosol)
   Genes: smc01237
   Note: PROTEIN_ASSOCIATION:nrdJ;PROTEIN_CLASS:1.17.4.1

11. ATP:dTMP phosphotransferase, EC 2.7.4.4, 2.7.4.9
   ATP + dUMP <=> ADP + dUDP  (cytosol)
   Genes: smc02099
   Note: PROTEIN_ASSOCIATION:pyrH;KEGG_RID:R02098;PROTEIN_CLASS:2.7.4.9

12. 5,10-Methylenetetrahydrofolate:dUMP C-methyltransferase, EC 2.1.1.45
   dUMP + 5-10-Methylenetetrahydrofolate => dTMP + Dihydrofolate  (cytosol)
   Genes: smc01444
   Note: PROTEIN_ASSOCIATION:thyA;KEGG_RID:R02101;PROTEIN_CLASS:2.1.1.45

13. ATP:dTMP phosphotransferase, EC 2.7.4.12, 2.7.4.13, 2.7.4.9
   ATP + dTMP <=> ADP + dTDP  (cytosol)
   Genes: smc01189
   Note: PROTEIN_ASSOCIATION:tmk;KEGG_RID:R02094;PROTEIN_CLASS:2.7.4.9

14. ATP:nucleoside-diphosphate phosphatransferase, EC 2.7.4.6
   ATP + dTDP <=> ADP + TTP  (cytosol)
   Genes: smc00595
   Note: PROTEIN_ASSOCIATION:ndk;KEGG_RID:R02093;PROTEIN_CLASS:2.7.4.6

15. Orotidine-5'-phosphate:pyrophosphate phosphoribosyltransferase, EC 2.4.2.10
   PRPP + Orotate => PPi + Orotidylic acid  (cytosol)
   Genes: smc02165
   Note: PROTEIN_ASSOCIATION:pyrE;KEGG_RID:R01870;PROTEIN_CLASS:2.4.2.10

16. Orotidine-5'-phosphate carboxy-lyase, EC 4.1.1.23
   H+ + Orotidylic acid => CO2 + UMP  (cytosol)
   Genes: smc00412
   Note: PROTEIN_ASSOCIATION:pyrF;KEGG_RID:R00965;PROTEIN_CLASS:4.1.1.23

17. ATP:nucleoside-phosphate phosphotransferase, EC 2.7.4.14, 2.7.4.22, 2.7.4.4
   ATP + UMP <=> ADP + UDP  (cytosol)
   Genes: smc02099
   Note: PROTEIN_ASSOCIATION:pyrH;KEGG_RID:R00158;PROTEIN_CLASS:2.7.4.14

Genes: smc01360, smc00412, smc00595, smc01189, smc00334, smc01444, smc01361, smc02166, smc02099, smc01224, sma1890, smc01159, smc02165, smc01025, smc01237